One subsystem of Path2Models BMID000000140858, a genome-scale metabolic model of Schizosaccharomyces pombe (strain 972 / ATCC 24843): 6 reactions and 3 genes.
The model assigns no subsystems; reactions are grouped by the KEGG pathway of their KEGG reaction, so a group may be only a fragment of its pathway. Arrows are two-way because the pipeline did not curate directions.

- AMP + a [lipoyl-carrier protein] N6-lipoyl-L-lysine ⇌ lipoyl-AMP(1-) + apoprotein in the intracellular. R07771 (EC 2.7.7.63), encoded by aim22 [SPBC17A3_09c].
- H(+) + lipoate + ATP ⇌ diphosphate(3-) + lipoyl-AMP(1-) in the intracellular. ATP:lipoate adenylyltransferase (EC 2.7.7.63), encoded by aim22 [SPBC17A3_09c].
- holo-[acyl-carrier protein] + a [lipoyl-carrier protein] N6-lipoyl-L-lysine ⇌ Lipoyl-[acp] + apoprotein in the intracellular. lipoyl-[acp]:protein N6-lipoyltransferase (EC 2.3.1.181), encoded by lip2 [SPAC4F10_05c].
- 2 5'-deoxyadenosine + 2 L-methionine zwitterion + Lipoyl-[acp] ⇌ 2 S-adenosyl-L-methionine + 2 a sulfur acceptor + octanoyl-[acyl-carrier protein] in the intracellular. octanoyl-[acp]:sulfur sulfurtransferase (EC 2.8.1.8), encoded by lip5 [SPBC8D2_15].
- 2 5'-deoxyadenosine + 2 L-methionine zwitterion + a [lipoyl-carrier protein] N6-lipoyl-L-lysine ⇌ 2 S-adenosyl-L-methionine + Protein N6-(octanoyl)lysine + 2 a sulfur acceptor in the intracellular. protein N6-(octanoyl)lysine:sulfur sulfurtransferase (EC 2.8.1.8), encoded by lip5 [SPBC8D2_15].
- apoprotein + octanoyl-[acyl-carrier protein] ⇌ Protein N6-(octanoyl)lysine + holo-[acyl-carrier protein] in the intracellular. octanoyl-[acp]:protein N6-octanoyltransferase (EC 2.3.1.181), encoded by lip2 [SPAC4F10_05c].

Genes: lip5, lip2, aim22

Subsystem: Lipoic acid metabolism